Propanoate metabolism in Vibrio mimicus MB451
Subsystem of 675806.3 (emmamglass/ProbioticsAndWomensHealth), a genome-scale metabolic model of Vibrio mimicus MB451. It holds 12 reactions and 15 genes.
The model file names no subsystems; reactions are grouped by the subsystem or pathway that their identifiers have in BiGG, VMH, KEGG or MetaCyc, so a group may be only a fragment of its pathway.
Identifiers like vmi:AL543_16055 are KEGG genes, often of other species, which seem to stand in for this genome's matching genes.

1. ATP:propanoate adenyltransferase (rxn35418_c), EC 6.2.1.1, 6.2.1.17
   ATP + Propionate -> Propionyladenylate + PPi  (cytosol)
   Genes: vmi:AL543_16055 or vmi:AL543_10500 or mhd:Marky_1817

2. Propionyladenylate:Coa Propionyltransferase (rxn35424_c), EC 6.2.1.1, 6.2.1.17
   CoA + Propionyladenylate <-> AMP + H+ + Propionyl-CoA  (cytosol)
   Genes: vmi:AL543_16055 or vmi:AL543_10500 or mhd:Marky_1817

3. Propanoate:CoA ligase (ADP-forming) (rxn00669_c), EC 6.2.1.13
   Propionate + ATP + CoA <-> ADP + Phosphate + Propionyl-CoA  (cytosol)
   Genes: pya:PYCH_07600

4. 2-Oxobutanoate formate lyase (rxn35425_c), EC 2.3.1.-, 2.3.1.54
   CoA + 2-Oxobutyrate <-> Formate + Propionyl-CoA  (cytosol)
   Genes: vmi:AL543_18455 or vsp:VS_1052

5. Propanoyl-Coa:Oxaloacetate C-Propanoyltransferase (rxn32739_c), EC 2.3.3.5, 4.1.3.31
   H2O + Oxaloacetate + Propionyl-CoA -> 2-Methylcitrate + CoA + H+  (cytosol)
   Genes: vco:VC0395_A0953

6. PTAALT-RXN (rxn28107_c), EC 2.3.1.-, 2.3.1.222, 2.3.1.8
   Phosphate + Propionyl-CoA <-> CoA + Propionyl phosphate  (cytosol)
   Genes: vmi:AL543_14795

7. ATP:propanoate phosphotransferase (rxn28091_c), EC 2.7.2.1, 2.7.2.15
   ATP + Propionate <-> Propionyl phosphate + ADP  (cytosol)
   Genes: vmi:AL543_14800 or vmi:AL543_02865

8. 1-Aminocyclopropane-1-Carboxylate Deaminase (rxn33042_c), EC 3.5.99.7, 4.1.99.4-
   1-Aminocyclopropane-1-carboxylate + H2O <-> NH3 + 2-Oxobutyrate  (cytosol)
   Genes: lag:N175_06870

9. Glycerone-Phosphate Phosphate-Lyase (Methylglyoxal-Forming) (rxn00748_c), EC 4.2.3.3
   Glycerone-phosphate -> Phosphate + 2-Oxopropanal  (cytosol)
   Genes: vmi:AL543_03505

10. R02528 (rxn26078_c), EC 1.1.1.-
   NADPH + H+ + 2-Oxopropanal <-> Acetol + NADP  (cytosol)
   Genes: vch:VCA0702

11. 2-Methylisocitrate Dehydratase (rxn33789_c), EC 4.2.1.99
   cis-2-Methylaconitate + H2O <-> Methylisocitrate  (cytosol)
   Genes: vmi:AL543_12130

12. (2S,3R)-3-Hydroxybutane-1,2,3-tricarboxylate pyruvate-lyase (rxn31866_c), EC 4.1.3.30
   Methylisocitrate <-> Pyruvate + Succinate  (cytosol)
   Genes: vcf:IR04_11960